EMBL GEMs Parascardovia denticolens DSM 10105 JCM 12538: Sterol Biosynthesis
Organism: Parascardovia denticolens DSM 10105 JCM 12538
6 reactions and 3 genes.
The model file names no subsystems; reactions are grouped by the subsystem or pathway that their identifiers have in BiGG, VMH, KEGG or MetaCyc, so a group may be only a fragment of its pathway.

- ATP + R Mevalonate -> ADP + H+ + R 5 Phosphomevalonate in the cytosol. Mevalonate kinase  atp (EC 2.7.1.36), encoded by WP_048349435.1.
- ATP + R 5 Phosphomevalonate -> ADP + R 5 Diphosphomevalonate in the cytosol. Phosphomevalonate kinase (EC 2.7.4.2), encoded by WP_006288479.1.
- ATP + R 5 Diphosphomevalonate -> ADP + CO2 + Isopentenyl diphosphate + Phosphate in the cytosol. Diphosphomevalonate decarboxylase (EC 4.1.1.33), encoded by WP_006290004.1.
- CTP + R Mevalonate -> CDP + H+ + R 5 Phosphomevalonate in the cytosol. Mevalonate kinase  ctp (EC 2.7.1.36), encoded by WP_048349435.1.
- GTP + R Mevalonate -> GDP + H+ + R 5 Phosphomevalonate in the cytosol. Mevalonate kinase  gtp (EC 2.7.1.36), encoded by WP_048349435.1.
- UTP + R Mevalonate -> H+ + UDP + R 5 Phosphomevalonate in the cytosol. Mevalonate kinase  utp (EC 2.7.1.36), encoded by WP_048349435.1.

Genes: WP_006290004.1, WP_048349435.1, WP_006288479.1